One subsystem of SI3_iJN1411final_flux_w_rhamnolipid_biosynthesis (liaochen1988/Source_code_for_Pseudomonas_Metabolomics_Paper), a genome-scale metabolic model of Pseudomonas putida KT2440: 4 reactions and 4 genes.
The model file names no subsystems; reactions are grouped by the subsystem or pathway that their identifiers have in BiGG, VMH, KEGG or MetaCyc, so a group may be only a fragment of its pathway.

1. selenate adenylyltransferase, EC 2.7.7.4
   ATP + H + Selenate → Adenylylselenate + Diphosphate  (cytosol)
   Genes: PP_1303 and PP_1304

2. adenylyl selenate kinase, EC 2.7.1.25
   Adenylylselenate + ATP → 3 Phosphoadenylylselenate + ADP + H  (cytosol)
   Genes: PP_1303 and PP_1304

3. selenomethionine adenosyltransferase, EC 2.5.1.6
   ATP + H2O + Selenomethionine → Phosphate + Diphosphate + Se Adenosylselenomethionine  (cytosol)
   Genes: PP_4967

4. Selenophosphate synthase, EC 2.7.9.3
   ATP + H2O + Selenide HSe → AMP + Phosphate + Selenophosphate  (cytosol)
   Genes: PP_0823

Subsystem: Selenoamino acid metabolism